Cyanoamino acid metabolism - Enterococcus faecalis 7L76
KEGG pathway ene00460
Organism: Enterococcus faecalis 7L76 (Prokaryotes > Bacteria > Bacilli > Enterococcus)
Derived from the reference map by orthology, which does not show that the pathway is active here.
Class: Metabolism > Metabolism of other amino acids

Reactions
* L-Asparagine => L-Aspartate. L-Asparagine + H2O <=> L-Aspartate + Ammonia (R00485, EC 3.5.1.1). Catalysed by L-asparaginase: ENT_05890.
* Dhurrin => (S)-4-Hydroxymandelonitrile. Dhurrin + H2O <=> (S)-4-Hydroxymandelonitrile + beta-D-Glucose (R10035, EC 3.2.1.21). Catalysed by beta-glucosidase: ENT_06700.
* Glycine <=> L-Serine. 5,10-Methylenetetrahydrofolate + Glycine + H2O <=> Tetrahydrofolate + L-Serine (R00945, EC 2.1.2.1). Catalysed by glycine hydroxymethyltransferase: ENT_17290.
* Prunasin => Mandelonitrile. Prunasin + H2O <=> Mandelonitrile + D-Glucose (R02558, EC 3.2.1.21). Catalysed by beta-glucosidase: ENT_06700.
* Amygdalin => Prunasin. Prunasin + D-Glucose <=> Amygdalin + H2O (R02985, EC 3.2.1.21). Catalysed by beta-glucosidase: ENT_06700.
* Lotaustralin => (2R)-2-Hydroxy-2-methylbutanenitrile. Lotaustralin + H2O <=> (2R)-2-Hydroxy-2-methylbutanenitrile + beta-D-Glucose (R10039, EC 3.2.1.21). Catalysed by beta-glucosidase: ENT_06700.
* Linamarin => Acetone cyanohydrin. Linamarin + H2O <=> Acetone cyanohydrin + beta-D-Glucose (R10040, EC 3.2.1.21). Catalysed by beta-glucosidase: ENT_06700.
